One subsystem of Path2Models BMID000000141821, a genome-scale metabolic model of Salmonella schwarzengrund (strain CVM19633): 13 reactions and 16 genes.
The model assigns no subsystems; reactions are grouped by the KEGG pathway of their KEGG reaction, so a group may be only a fragment of its pathway. Arrows are two-way because the pipeline did not curate directions.

1. ATP:FMN adenylyltransferase, EC 2.7.7.2
   H(+) + ATP + flavin mononucleotide <=> diphosphate(3-) + FAD  (intracellular)
   Genes: SeSA_A0049 or MetaCyc_GH9O_54_MONOMER

2. GTP 7,8-8,9-dihydrolase (diphosphate-forming), EC 3.5.4.25
   3 H2O + GTP <=> 2 H(+) + diphosphate(3-) + formate + 2,5-diamino-4-hydroxy-6-(5-phosphonatoribosylamino)pyrimidine(3-)  (intracellular)
   Genes: SeSA_A1840 or MetaCyc_GH9O_1537_MONOMER

3. 2,5-Diamino-6-hydroxy-4-(5-phosphoribosylamino)-pyrimidine 2-aminohydrolase, EC 3.5.4.26
   H(+) + H2O + 2,5-diamino-4-hydroxy-6-(5-phosphonatoribosylamino)pyrimidine(3-) <=> NH4(+) + 5-amino-6-(5-phospho-D-ribosylamino)uracil  (intracellular)
   Genes: SeSA_A0476 or MetaCyc_GH9O_3160_MONOMER

4. 5-amino-6-(5-phosphoribitylamino)uracil:NADP+ 1'-oxidoreductase, EC 1.1.1.193
   H(+) + 5-amino-6-(5-phospho-D-ribosylamino)uracil + NADPH <=> 5-amino-6-(5-phospho-D-ribitylamino)uracil + NADP(+)  (intracellular)
   Genes: SeSA_A0476 or MetaCyc_GH9O_3160_MONOMER

5. R07280, EC 3.1.3.-
   5-amino-6-(D-ribitylamino)uracil + phosphate <=> 5-amino-6-(5-phospho-D-ribitylamino)uracil + H2O  (intracellular)

6. FMNH2:NADP+ oxidoreductase, EC 1.5.1.-, 1.5.1.29, 1.5.1.38, 1.5.1.39
   2 H(+) + flavin mononucleotide + NADPH <=> FMNH2 + NADP(+)  (intracellular)
   Genes: SeSA_A4187 or MetaCyc_GH9O_4926_MONOMER

7. FMNH2:NAD+ oxidoreductase, EC 1.5.1.-, 1.5.1.29, 1.5.1.39, 1.5.1.41, 1.5.1.42
   2 H(+) + NADH(2-) + flavin mononucleotide <=> FMNH2 + NAD(+)  (intracellular)
   Genes: SeSA_A4187

8. D-ribulose 5-phosphate formate-lyase (L-3,4-dihydroxybutan-2-one 4-phosphate-forming), EC 4.1.99.12
   H(+) + 1-deoxy-L-glycero-tetrulose 4-phosphate + formate <=> D-ribulose 5-phosphate(2-)  (intracellular)
   Genes: SeSA_A3383 or MetaCyc_GH9O_3978_MONOMER

9. riboflavin-5-phosphate phosphohydrolase (acid optimum), EC 3.1.3.-, 3.1.3.2
   H2O + flavin mononucleotide <=> riboflavin + phosphate  (intracellular)
   Genes: SeSA_A4498 or SeSA_A4589

10. ATP:riboflavin 5'-phosphotransferase, EC 2.7.1.26
   H(+) + flavin mononucleotide + ADP <=> riboflavin + ATP  (intracellular)
   Genes: SeSA_A0049 or MetaCyc_GH9O_54_MONOMER

11. 6,7-Dimethyl-8-(1-D-ribityl)lumazine:6,7-dimethyl-8-(1-D-ribityl)lumazine 2,3-butanediyltransferase, EC 2.5.1.9
   H(+) + riboflavin + 5-amino-6-(D-ribitylamino)uracil <=> H(+) + 2 6,7-dimethyl-8-(1-D-ribityl)lumazine  (intracellular)
   Genes: SeSA_A1522 or MetaCyc_GH9O_1895_MONOMER

12. 5-amino-6-(D-ribitylamino)uracil butanedionetransferase, EC 2.5.1.78, 2.5.1.9
   H(+) + 6,7-dimethyl-8-(1-D-ribityl)lumazine + 2 H2O + phosphate <=> H(+) + 1-deoxy-L-glycero-tetrulose 4-phosphate + 5-amino-6-(D-ribitylamino)uracil  (intracellular)
   Genes: SeSA_A0477 or MetaCyc_GH9O_3159_MONOMER

13. CTP:riboflavin 5'-phosphotransferase, EC 2.7.1.161
   H(+) + CDP + flavin mononucleotide <=> riboflavin + CTP(3-)  (intracellular)
   Genes: SeSA_A0049

Subsystem: Riboflavin metabolism